# Inositol phosphate metabolism - Cobetia sp. D5
KEGG pathway cobd00562
Organism: Cobetia sp. D5 (Prokaryotes > Bacteria > other Gammaproteobacteria > Cobetia)
Genes are placed on KEGG's reference pathway by orthology. The organism may not use every step.
Only part of this genome's gene assignments is listed here.
Class: Metabolism > Carbohydrate metabolism

Reactions
3-Oxopropanoate => Acetyl-CoA. 3-Oxopropanoate + CoA + NAD+ <=> Acetyl-CoA + CO2 + NADH + H+ (R00705, EC 1.2.1.18, 1.2.1.27). Catalysed by malonate-semialdehyde dehydrogenase (acetylating) / methylmalonate-semialdehyde dehydrogenase: U0O11_12630.
3-Oxopropanoate => Acetyl-CoA. 3-Oxopropanoate + CoA + NADP+ <=> Acetyl-CoA + CO2 + NADPH + H+ (R00706, EC 1.2.1.18). Catalysed by malonate-semialdehyde dehydrogenase (acetylating) / methylmalonate-semialdehyde dehydrogenase: U0O11_12630.
Glycerone phosphate => D-Glyceraldehyde 3-phosphate. D-Glyceraldehyde 3-phosphate <=> Glycerone phosphate (R01015, EC 5.3.1.1). Catalysed by triosephosphate isomerase (TIM): tpiA (U0O11_00720).
